Core_model_1_0_0_alpha (Subasree514/Flux_Simulations): Plant sterol metabolism
Organism: an organism or community that the file does not name
6 reactions.

- reducedNADPH--hemoproteinreductase + campesterol + OXYGEN-MOLECULE + H+ -> oxidizedNADPH--hemoproteinreductase + (22S)-22-hydroxycampesterol + 2 H2O in the endoplasmic reticulum. Steroid (22S)-hydroxylase, Membrane (EC 1.14.14.178), no gene assigned.
- beta-Sitosterol + reducedNADPH--hemoproteinreductase + OXYGEN-MOLECULE + H+ -> (22S)-22-hydroxysitosterol + oxidizedNADPH--hemoproteinreductase + 2 H2O in the endoplasmic reticulum. Steroid (22S)-hydroxylase, Membrane (EC 1.14.14.178), no gene assigned.
- reducedNADPH-hemoproteinreductase + 24-epi-campesterol + OXYGEN-MOLECULE + H+ -> oxidizedNADPH-hemoproteinreductase + brassicasterol + 2 H2O in the extracellular. Cytochrome P450 710A1,Membrane (EC 1.14.19.41), no gene assigned.
- Isofucosterol + NADPH + H+ -> NADP+ + beta-Sitosterol in the extracellular. Cytochrome P450 710A1,Mmebrane (EC 1.14.19.41), no gene assigned.
- beta-Sitosterol + OXYGEN-MOLECULE + NADPH + H+ -> stigmasterol + 2 H2O + NADP+ in the extracellular. Cytochrome P450 710A1,Membrane (EC 1.14.19.41), no gene assigned.
- 5alpha-Cholesta-7,24-dien-3beta-ol + NADPH + H+ -> Lathosterol + NADP+ in the endoplasmic reticulum. Delta(24)-sterol reductase,Microsomal membrane (EC 1.3.1.72), no gene assigned.